# Cardiolipin Biosynthesis CL(18:4(6Z,9Z,12Z,15Z)/16:0/16:0/22:5(7Z,10Z,13Z,16Z,19Z)) (SMP0659606)

Organism: Rattus norvegicus
Category: Metabolite Pathway / Metabolic
Propagated by homology from SMP02190

## Summary
Cardiolipin (CL) is an important component of the inner mitochondrial membrane where it constitutes about 20% of the total lipid composition. It is essential for the optimal function of numerous enzymes that are involved in mitochondrial energy metabolism (Wikipedia). Cardiolipin biosynthesis occurs mainly in the mitochondria, but there also exists an alternative synthesis route for CDP-diacylglycerol that takes place in the endoplasmic reticulum. This second route may supplement this pathway. All membrane-localized enzymes are coloured dark green in the image. First, dihydroxyacetone phosphate (or glycerone phosphate) from glycolysis is used by the cytosolic enzyme glycerol-3-phosphate dehydrogenase [NAD(+)] to synthesize sn-glycerol 3-phosphate. Second, the mitochondrial outer membrane enzyme glycerol-3-phosphate acyltransferase esterifies an acyl-group to the sn-1 position of sn-glycerol 3-phosphate to form 1-acyl-sn-glycerol 3-phosphate (lysophosphatidic acid or LPA). Third, the enzyme 1-acyl-sn-glycerol-3-phosphate acyltransferase converts LPA into phosphatidic acid (PA or 1,2-diacyl-sn-glycerol 3-phosphate) by esterifying an acyl-group to the sn-2 position of the glycerol backbone. PA is then transferred to the inner mitochondrial membrane to continue cardiolipin synthesis. Fourth, magnesium-dependent phosphatidate cytidylyltransferase catalyzes the conversion of PA into CDP-diacylglycerol. Fifth, CDP-diacylglycerol--glycerol-3-phosphate 3-phosphatidyltransferase synthesizes phosphatidylglycerophosphate (PGP). Sixth, phosphatidylglycerophosphatase and protein-tyrosine phosphatase dephosphorylates PGP to form phosphatidylglycerol (PG). Last, cardiolipin synthase catalyzes the synthesis of cardiolipin by transferring a phosphatidyl group from a second CDP-diacylglycerol to PG. It requires a divalent metal cation cofactor.

## References
PMID 15057822, PMID 22673903, PMID 15489334, PMID 15632090